One subsystem of L_lactis_fbc_delGLUSx_delGLUSy (behzadk/ParaGEM), a genome-scale metabolic model of an organism or community that the file does not name: 4 reactions.
The model file names no subsystems; reactions are grouped by the subsystem or pathway that their identifiers have in BiGG, VMH, KEGG or MetaCyc, so a group may be only a fragment of its pathway.

- Undecaprenyl phosphate + UDPgalactose -> UMP + Undecaprenyl-diphosphate-galactose in the cytosol. Galactosyltransferase LPS O antigen biosynthesis, no gene assigned.
- DTDP-L-rhamnose + Undecaprenyl-diphosphate-galactose -> DTDP + H+ + Undecaprenyl-diphosphate-galactose-rhamnose in the cytosol. Rhamnosyl transferase LPS O antigen biosynthesis, no gene assigned.
- GDP-D-mannose + Undecaprenyl-diphosphate-galactose-rhamnose -> GDP + H+ + Undecaprenyl-diphosphate-galactose-rhamnose-mannose in the cytosol. Mannosyl transferase LPS O antigen biosynthesis, no gene assigned.
- Undecaprenyl-diphosphate-galactose-rhamnose-mannose + CDP-abequose -> CDP + H+ + Undecaprenyl diphosphate galactose-rhamnose-mannose-abequose in the cytosol. Abequosyl transferase LPS O antigen biosynthesis, no gene assigned.

Subsystem: Lipopolysaccharide Biosynthesis / Recycling